poly(glycerol phosphate) wall teichoic acid biosynthesis in an organism or community that the file does not name
Subsystem of Borkfalkia_sp904373255_corn_gapFilled_adapted (ParkinsonLab/Chicken_microbiome), a genome-scale metabolic model of an organism or community that the file does not name. It holds 4 reactions and 18 genes.

- H2O + ATP → H+ + ADP + Phosphate in the cytosol. ATP phosphohydrolase (protein-secreting) (EC 7.6.2.2, 3.6.3.44), encoded by (k141_106_1074_2471 or k141_217_11432_12361 or k141_217_6722_8656 or k141_400_4904_3444) and (k141_221_2078_1359 or k141_255_27098_25500 or k141_286_693_2339 or k141_360_2289_535 or k141_404_6555_4795 or k141_408_17567_16614 or k141_431_4709_3063 or k141_440_2299_3156 or k141_468_878_2614) and (k141_255_25123_23654 or k141_404_4699_2921 or k141_431_3007_1268) and k141_400_2481_1108 and k141_436_2557_1415.
- Prenol-45n teichoic acid + Peptidoglycan polymer (n-1 subunits) ⇌ H+ + Undecaprenylphosphate + glycerol teichoic acid (n=45), linked, unsubstituted in the cytosol. Teichoic acid (unsubstituted) export (EC 7.5.2.4, 3.6.3.40), encoded by k141_221_2078_1359.
- Peptidoglycan polymer (n-1 subunits) + Prenol-45n teichoic acid-glucose substituted ⇌ H+ + Undecaprenylphosphate + glycerol teichoic acid (n=45), linked, glucose substituted in the cytosol. Teichoic acid (glucose substituted) export (EC 7.5.2.4, 3.6.3.40), encoded by k141_221_2078_1359.
- Peptidoglycan polymer (n-1 subunits) + Prenol-45n teichoic acid-alanine substituted ⇌ H+ + Undecaprenylphosphate + glycerol teichoic acid (n=45), linked, D-ala substituted in the cytosol. Teichoic acid (D-alanine substituted) export (EC 7.5.2.4, 3.6.3.40), encoded by k141_221_2078_1359.

Genes: k141_106_1074_2471, k141_217_11432_12361, k141_217_6722_8656, k141_400_4904_3444, k141_221_2078_1359, k141_255_27098_25500, k141_286_693_2339, k141_360_2289_535, k141_404_6555_4795, k141_408_17567_16614, k141_431_4709_3063, k141_440_2299_3156, k141_468_878_2614, k141_255_25123_23654, k141_404_4699_2921, k141_431_3007_1268, k141_400_2481_1108, k141_436_2557_1415